Oxidative phosphorylation in an organism or community that the file does not name
Subsystem of iMK_draft04 (jdtibochab/sensitivityAnalysis), a genome-scale metabolic model of an organism or community that the file does not name. It holds 4 reactions and 34 genes.
The model file names no subsystems; reactions are grouped by the subsystem or pathway that their identifiers have in BiGG, VMH, KEGG or MetaCyc, so a group may be only a fragment of its pathway.

1. Inorganic diphosphatase (PPAm), EC 3.6.1.1
   Diphosphate + H2O → H+ + 2 Phosphate  (mitochondria)
   Genes: CylT000852-RA or CylT023618-RA
   Note: Reaction included by getModelFromHomology

2. Inorganic triphosphatase (PPA2), EC 3.6.1.25
   H2O + Inorganic triphosphate → Diphosphate + H+ + Phosphate  (cytosol)
   Genes: CylT004019-RA or CylT008870-RA or CylT012248-RA or CylT019023-RA
   Note: Reaction included by getModelFromHomology

3. ATP synthase  mitochondrial (ATPS3m), EC 3.6.3.14
   ADP C10H12N5O10P2 [mitochondria] + 3 H+ [cytosol] + Phosphate [mitochondria] → ATP C10H12N5O13P3 [mitochondria] + 2 H+ [mitochondria] + H2O [mitochondria]
   Genes: CylT001075-RA or CylT002314-RA or CylT003244-RA or CylT003397-RA or CylT005061-RA or CylT006712-RA or CylT007302-RA or CylT008338-RA or CylT010474-RA or CylT012024-RA or CylT012626-RA or CylT013196-RA or CylT013782-RA or CylT015929-RA or CylT016024-RA or CylT016025-RA or CylT016178-RA or CylT016180-RA or CylT016182-RA or CylT018339-RA or CylT018387-RA or CylT019668-RA or CylT019989-RA or CylT020436-RA or CylT023638-RA or CylT024991-RA or CylT027526-RA or CylT028063-RA

4. ATP synthase (four protons for one ATP) (ATPS4m), EC 3.6.3.14
   ADP C10H12N5O10P2 [mitochondria] + 4 H+ [cytosol] + Phosphate [mitochondria] ⇌ ATP C10H12N5O13P3 [mitochondria] + 3 H+ [mitochondria] + H2O [mitochondria]
   Genes: CylT001075-RA or CylT002314-RA or CylT003244-RA or CylT003397-RA or CylT005061-RA or CylT006712-RA or CylT007302-RA or CylT008338-RA or CylT010474-RA or CylT012024-RA or CylT012626-RA or CylT013196-RA or CylT013782-RA or CylT015929-RA or CylT016024-RA or CylT016025-RA or CylT016178-RA or CylT016180-RA or CylT016182-RA or CylT018339-RA or CylT018387-RA or CylT019668-RA or CylT019989-RA or CylT020436-RA or CylT023638-RA or CylT024991-RA or CylT027526-RA or CylT028063-RA